SRR9220351.asm1 (Gibbons-Lab/2021_microbiome_course_data): Other Amino Acid Metabolism
Organism: an organism or community that the file does not name
3 reactions and 3 genes.
The model file names no subsystems; reactions are grouped by the subsystem or pathway that their identifiers have in BiGG, VMH, KEGG or MetaCyc, so a group may be only a fragment of its pathway.

reaction | equation | compartment | EC | gene rule | PMID
Amidase | Acetamide + H2O → Acetate + Ammonium | cytosol | 3.5.1.4 | k141_140_36 or k141_155_22 | -
Choline dehydrogenase | Choline + NAD+ → Betaine aldehyde + H+ + NADH | cytosol | 1.1.1.1 | k141_99_11 | -
NH4OH dissociation | H+ + Ammonium hydroxide ⇌ H2O + Ammonium | cytosol | - | - | -

Genes: k141_140_36, k141_155_22, k141_99_11